TBhypo3219Balanced (celawson87/reverseEcology): genome-scale metabolic model of an organism or community that the file does not name
File TBhypo3219Balanced.xml in the GitHub repository celawson87/reverseEcology.

The model has 522 reactions, 658 metabolites and 284 genes. Metabolites by compartment: cytoplasm 621, extracellular 37.

Subsystems (reactions, genes):
- mycolic acid synthesis|Fatty Acid Biosynthesis FASII: 65, 3
- Glycerolipid and Glycerophospholipid Metabolism in Bacteria: 42, 4
- Fatty Acid Biosynthesis FASII: 28, 2
- ABC transporter dipeptide (TC 3.A.1.5.2): 19, 6
- Recycling of Peptidoglycan Amino Acids|Protein degradation: 18, 4
- Isoleucine degradation|Acetyl-CoA fermentation to Butyrate|Valine degradation|n-Phenylalkanoic acid degradation|Polyhydroxybutyrate metabolism: 10, 1
- Teichoic and lipoteichoic acids biosynthesis|Methicillin resistance in Staphylococci|Teichuronic acid biosynthesis: 10, 1
- Anaerobic benzoate metabolism|Isoleucine degradation|Acetyl-CoA fermentation to Butyrate|Polyhydroxybutyrate metabolism|Fatty acid degradation regulons|Butanol Biosynthesis|Carbonate Biomineralization|n-Phenylalkanoic acid degradation|Valine degradation: 9, 1
- Purine conversions|pyrimidine conversions: 9, 1
- Isobutyryl-CoA to Propionyl-CoA Module|Isoleucine degradation|Branched chain amino acid degradation regulons: 8, 2
- Purine conversions: 8, 3
- Xanthosine utilization (xap region): 7, 1
- Methylglyoxal Metabolism|Glycerolipid and Glycerophospholipid Metabolism in Bacteria|Entner-Doudoroff Pathway|Pyruvate metabolism II: acetyl-CoA, acetogenesis from pyruvate: 6, 2
- Coenzyme A Biosynthesis: 6, 4
- Peptidoglycan Biosynthesis|Peptidoglycan Biosynthesis 2: 6, 4
- Coenzyme A Biosynthesis|Branched-Chain Amino Acid Biosynthesis: 6, 1
- Auxin biosynthesis|Tryptophan synthesis: 5, 4
- Arginine Biosynthesis extended|Arginine Biosynthesis: 4, 4
- dTDP-rhamnose synthesis|Rhamnose containing glycans|linker unit-arabinogalactan synthesis: 4, 4
- TCA Cycle: 4, 3
- Branched-Chain Amino Acid Biosynthesis|Leucine Biosynthesis: 4, 4
- Succinate dehydrogenase: 4, 5
- Inorganic Sulfur Assimilation|Cysteine Biosynthesis: 4, 4
- Respiratory Complex I: 4, 16
- Folate Biosynthesis|Folate Biosynthesis (Phoenix Copy): 4, 2
- Thiamin biosynthesis: 4, 3
- Ribonucleotide reduction: 4, 2
- pyrimidine conversions: 4, 4
- Isobutyryl-CoA to Propionyl-CoA Module|Isoleucine degradation|Acetone Butanol Ethanol Synthesis|Acetyl-CoA fermentation to Butyrate|Valine degradation: 3, 1
- ABC transporter branched-chain amino acid (TC 3.A.1.4.1): 3, 8
- YgfZ|TCA Cycle|Succinate dehydrogenase|Serine-glyoxylate cycle: 3, 2
- Auxin biosynthesis|Aromatic amino acid degradation: 3, 1
- Threonine and Homoserine Biosynthesis|Methionine Biosynthesis: 3, 2
- Coenzyme B12 biosynthesis: 3, 2
- Alanine biosynthesis|Leucine Biosynthesis|Isoleucine degradation|Aminotransferases:Aromatic Pathway and More, A work in progress|Pyruvate Alanine Serine Interconversions|Dehydrogenase complexes|Branched-Chain Amino Acid Biosynthesis|Leucine Degradation and HMG-CoA Metabolism|Methionine Salvage|Branched chain amino acid degradation regulons|Valine degradation: 3, 1
- Pyruvate Alanine Serine Interconversions: 3, 3
- Peptidoglycan Biosynthesis|UDP-N-acetylmuramate from Fructose-6-phosphate Biosynthesis|Peptidoglycan Biosynthesis 2: 3, 3
- Pyridoxin (Vitamin B6) Biosynthesis: 3, 3
- Menaquinone and Phylloquinone Biosynthesis: 3, 2
- Protein Acetylation and Deacetylation in Bacteria|Methylcitrate cycle|Ketoisovalerate oxidoreductase|Pyruvate metabolism II: acetyl-CoA, acetogenesis from pyruvate: 3, 1
- Experimental tye|Heme and Siroheme Biosynthesis: 3, 2
- MLST|Purine conversions: 3, 1
- Teichoic and lipoteichoic acids biosynthesis|Rhamnose containing glycans: 3, 1
- Purine Utilization|Hydantoin metabolism: 3, 2
- Sulfate assimilation|Methionine Biosynthesis: 2, 1
- Common Pathway For Synthesis of Aromatic Compounds (DAHP synthase to chorismate)|Chorismate Synthesis: 2, 2
- Phosphate metabolism|NAD and NADP cofactor biosynthesis global: 2, 3
- Reactions with no subsystem: 2, 4
- Proline Synthesis|A Hypothetical Protein Related to Proline Metabolism|Proline, 4-hydroxyproline uptake and utilization: 2, 1
- Alginate metabolism|Mannose Metabolism|Perosamine Synthesis Vibrio: 2, 3
- Calvin-Benson cycle|Pentose phosphate pathway: 2, 1
- Purine conversions|Menaquinone Biosynthesis via Futalosine: 2, 1
- NAD and NADP cofactor biosynthesis global: 2, 1
- Glycine and Serine Utilization|Glycine cleavage system|Photorespiration (oxidative C2 cycle): 2, 3
- De Novo Pyrimidine Synthesis: 2, 2
- Hexitol degradation|Calvin-Benson cycle|Formaldehyde assimilation: Ribulose monophosphate pathway|Glycolysis and Gluconeogenesis: 2, 1
- Creatine and Creatinine Degradation|pyrimidine conversions: 2, 1
- Histidine Degradation: 2, 2
- Glycolysis and Gluconeogenesis, including Archaeal enzymes|Hexitol degradation|N-Acetyl-Galactosamine and Galactosamine Utilization|Glycolysis and Gluconeogenesis|D-Tagatose and Galactitol Utilization: 2, 1
- YgfZ|Methionine Biosynthesis|5-FCL-like protein|Acetyl-CoA pathway of CO2 fixation|One-carbon metabolism by tetrahydropterines|Serine-glyoxylate cycle: 2, 1
- Branched-Chain Amino Acid Biosynthesis: 2, 1
- Threonine and Homoserine Biosynthesis: 2, 2
- Threonine and Homoserine Biosynthesis|Phenylalanine synthesis|Proline, 4-hydroxyproline uptake and utilization|Aminotransferases:Aromatic Pathway and More, A work in progress|Glutamine, Glutamate, Aspartate and Asparagine Biosynthesis: 2, 1
- Lysine Biosynthesis DAP Pathway: 2, 2
- riboflavin to FAD|Riboflavin, FMN and FAD metabolism: 2, 1
- Polyprenyl Diphosphate Biosynthesis|Isoprenoid Biosynthesis: 2, 1
- Terminal cytochrome C oxidases|Terminal cytochrome C oxidases copy: 2, 4
- Pyruvate metabolism I: anaplerotic reactions, PEP: 2, 2
- Murein hydrolase regulation and cell death|tRNA modification Bacteria|pyrimidine conversions: 2, 1
- Deoxyribose and Deoxynucleoside Catabolism|D-ribose utilization: 2, 1
- De Novo Purine Biosynthesis|Purine conversions: 2, 1
- Pseudomonas quinolone signal PQS|Chorismate: Intermediate for synthesis of PAPA antibiotics, PABA, anthranilate, 3-hydroxyanthranilate and more.|Tryptophan synthesis: 2, 2
- Branched-Chain Amino Acid Biosynthesis|Acetoin, butanediol metabolism: 2, 2
- Glycerate metabolism|D-galactarate, D-glucarate and D-glycerate catabolism|Allantoin degradation|Photorespiration (oxidative C2 cycle)|Allantoin Utilization: 2, 1
- Dehydrogenase complexes|TCA Cycle: 2, 1
- Fructose utilization: 2, 3
- Glycine and Serine Utilization|Serine Biosynthesis|Pyridoxin (Vitamin B6) Biosynthesis|Aminotransferases:Aromatic Pathway and More, A work in progress: 2, 1
- Deoxyribose and Deoxynucleoside Catabolism|Adenosyl nucleosidases|Purine conversions|pyrimidine conversions: 2, 1
- Isoleucine degradation|Valine degradation: 2, 1
- Peptide methionine sulfoxide reductase: 2, 2
- Threonine degradation|Glycine Biosynthesis: 1, 1
- Xylose utilization|Ribitol, Xylitol, Arabitol, Mannitol and Sorbitol utilization|Sugar utilization in Thermotogales: 1, 1
- Peptidoglycan Biosynthesis|UDP-N-acetylmuramate from Fructose-6-phosphate Biosynthesis|Sialic Acid Metabolism: 1, 1
- Dehydrogenase complexes|Protein degradation: 1, 4
- Glyoxylate bypass: 1, 1
- Nonmevalonate Branch of Isoprenoid Biosynthesis|Pyridoxin (Vitamin B6) Biosynthesis|Isoprenoid Biosynthesis: 1, 1
- Dehydrogenase complexes|Glycolysis and Gluconeogenesis, including Archaeal enzymes|Glycolysis and Gluconeogenesis|Entner-Doudoroff Pathway|Serine-glyoxylate cycle: 1, 1
- Glycine and Serine Utilization|Serine Biosynthesis|Pyridoxin (Vitamin B6) Biosynthesis: 1, 1
- High affinity phosphate transporter and control of PHO regulon|P uptake (cyanobacteria)|Phosphate metabolism: 1, 3
- Cysteine Biosynthesis: 1, 1
- Glutamine, Glutamate, Aspartate and Asparagine Biosynthesis: 1, 1
- Alanine biosynthesis|YgfZ|tRNA modification Bacteria|mcm5s2U biosynthesis in tRNA|Flavohaemoglobin|mnm5U34 biosynthesis bacteria|Fe-cluster assembly|tRNA modification yeast cytoplasmic|tRNA modification Archaea: 1, 3
- Inorganic Sulfur Assimilation|Sulfate assimilation: 1, 2
- Methionine Biosynthesis|Cysteine Biosynthesis: 1, 1
- UDP-N-acetylmuramate from Fructose-6-phosphate Biosynthesis|Formaldehyde assimilation: Ribulose monophosphate pathway|Sialic Acid Metabolism: 1, 1
- NAD and NADP cofactor biosynthesis global|NAD regulation: 1, 1
- Alanine biosynthesis|Pyruvate Alanine Serine Interconversions: 1, 1
- Central meta-cleavage pathway of aromatic compound degradation|4-Hydroxyphenylacetic acid catabolic pathway|Aromatic amino acid degradation: 1, 1
- Tryptophan synthesis: 1, 1
- Teichoic and lipoteichoic acids biosynthesis: 1, 1
- Protein Acetylation and Deacetylation in Bacteria|Methylcitrate cycle|Propionate-CoA to Succinate Module: 1, 1
- Folate Biosynthesis|Folate Biosynthesis (Phoenix Copy)|Pentose phosphate pathway: 1, 1
- Stringent Response, (p)ppGpp metabolism: 1, 1
- Methionine Biosynthesis|Carbon monoxide induced hydrogenase: 1, 1
- Common Pathway For Synthesis of Aromatic Compounds (DAHP synthase to chorismate)|Chorismate Synthesis|Quinate degradation: 1, 1
- Biogenesis of c-type cytochromes|YgfZ|TCA Cycle|Glyoxylate bypass|Homogentisate pathway of aromatic compound degradation|Glyoxylate Synthesis|Propionate-CoA to Succinate Module|Serine-glyoxylate cycle: 1, 2
- Folate Biosynthesis|Folate Biosynthesis (Phoenix Copy)|Nucleoside triphosphate pyrophosphohydrolase MazG: 1, 1
- Experimental tye|Zinc regulated enzymes|Heme and Siroheme Biosynthesis: 1, 1
- De Novo Pyrimidine Synthesis|pyrimidine conversions: 1, 1
- Dehydrogenase complexes|Lipoic acid metabolism|Leucine Degradation and HMG-CoA Metabolism|Isoleucine degradation|Branched chain amino acid degradation regulons|Valine degradation: 1, 1
- Folate Biosynthesis|Folate Biosynthesis (Phoenix Copy)|5-FCL-like protein|One-carbon metabolism by tetrahydropterines|Serine-glyoxylate cycle: 1, 1
- Proline Synthesis|Proline, 4-hydroxyproline uptake and utilization|Glutamate dehydrogenases|Glutamine, Glutamate, Aspartate and Asparagine Biosynthesis|Arginine and Ornithine Degradation: 1, 2
- Dehydrogenase complexes|TCA Cycle|Pyruvate metabolism II: acetyl-CoA, acetogenesis from pyruvate: 1, 1
- Ribosome biogenesis bacterial|tRNA modification Bacteria|rRNA modification Bacteria: 1, 3
- Common Pathway For Synthesis of Aromatic Compounds (DAHP synthase to chorismate)|Chorismate Synthesis|YgfZ: 1, 1
- polyprenyl synthesis|Nonmevalonate Branch of Isoprenoid Biosynthesis|Isoprenoid Biosynthesis: 1, 1
- Inorganic Sulfur Assimilation|Sulfate assimilation|Cysteine Biosynthesis: 1, 2
- UDP-N-acetylmuramate from Fructose-6-phosphate Biosynthesis|Sialic Acid Metabolism: 1, 1
- Chitin and N-acetylglucosamine utilization|Formaldehyde assimilation: Ribulose monophosphate pathway|Sugar utilization in Thermotogales: 1, 1
- Dehydrogenase complexes|Methionine Degradation|Pyruvate metabolism II: acetyl-CoA, acetogenesis from pyruvate: 1, 4
- Purine Utilization|Chitin and N-acetylglucosamine utilization|(GlcNAc)2 Catabolic Operon|Sugar utilization in Thermotogales: 1, 3
- Dehydrogenase complexes|Pyruvate metabolism II: acetyl-CoA, acetogenesis from pyruvate: 1, 2
- Glycolysis and Gluconeogenesis, including Archaeal enzymes|Calvin-Benson cycle: 1, 1
- Perosamine Synthesis Vibrio|Colanic acid biosynthesis: 1, 1
- NAD and NADP cofactor biosynthesis global|Nudix proteins (nucleoside triphosphate hydrolases): 1, 1
- Peptidoglycan Biosynthesis|Methicillin resistance in Staphylococci|Peptidoglycan Biosynthesis 2: 1, 1
- Staphylococcal pathogenicity islands SaPI|Purine conversions: 1, 1
- Calvin-Benson cycle|Pyridoxin (Vitamin B6) Biosynthesis|Glutaredoxins|Redox-dependent regulation of nucleus processes|Glycolysis and Gluconeogenesis|Entner-Doudoroff Pathway: 1, 1
- Proline Synthesis|Proline, 4-hydroxyproline uptake and utilization: 1, 1
- De Novo Pyrimidine Synthesis|Allantoin degradation|YgfZ|Zinc regulated enzymes: 1, 1
- MLST|Glycerolipid and Glycerophospholipid Metabolism in Bacteria|Dihydroxyacetone kinases|Glycerol and Glycerol-3-phosphate Uptake and Utilization: 1, 1
- Deoxyribose and Deoxynucleoside Catabolism|pyrimidine conversions: 1, 1
- ECF class transporters|Biotin biosynthesis: 1, 1
- Transport of Manganese: 1, 1
- Glycine and Serine Utilization|Serine Biosynthesis|Glycine cleavage system|Serine-glyoxylate cycle|Glycine Biosynthesis|Folate Biosynthesis|Flavohaemoglobin|Photorespiration (oxidative C2 cycle)|Folate Biosynthesis (Phoenix Copy)|5-FCL-like protein: 1, 1
- One-carbon metabolism by tetrahydropterines|Serine-glyoxylate cycle: 1, 1
- Fatty Acid Biosynthesis FASII|Na+ translocating decarboxylases and related biotin-dependent enzymes: 1, 1
- Protection from Reactive Oxygen Species|Photorespiration (oxidative C2 cycle)|Oxidative stress: 1, 1
- Nonmevalonate Branch of Isoprenoid Biosynthesis|Isoprenoid Biosynthesis: 1, 1
- Putrescine utilization pathways: 1, 1
- 4-Hydroxyphenylacetic acid catabolic pathway|Aromatic amino acid degradation: 1, 1
- Glyoxylate bypass|Glyoxylate Synthesis: 1, 2
- Dehydrogenase complexes|TCA Cycle|Serine-glyoxylate cycle: 1, 3
- Pentose phosphate pathway|YgfZ|De Novo Purine Biosynthesis: 1, 1
- Glutamate dehydrogenases|Glutamine, Glutamate, Aspartate and Asparagine Biosynthesis: 1, 2
- Histidine Degradation|Hydantoin metabolism: 1, 1
- Methionine Biosynthesis: 1, 1
- De Novo Pyrimidine Synthesis|Macromolecular synthesis operon: 1, 3
- Glu-tRNA(Gln) transamidation|tRNA aminoacylation|Heme and Siroheme Biosynthesis: 1, 1
- Di-Inositol-Phosphate biosynthesis: 1, 1
- Chorismate Synthesis|Phenylalanine synthesis: 1, 1
- Biogenesis of c-type cytochromes|Experimental tye|Heme and Siroheme Biosynthesis: 1, 1
- Glycolysis and Gluconeogenesis, including Archaeal enzymes|Calvin-Benson cycle|Glycolysis and Gluconeogenesis: 1, 1
- Dehydrogenase complexes|Lipoic acid metabolism|Acetoin, butanediol metabolism: 1, 1
- Folate Biosynthesis|Folate Biosynthesis (Phoenix Copy)|Chorismate: Intermediate for synthesis of PAPA antibiotics, PABA, anthranilate, 3-hydroxyanthranilate and more.|Tryptophan synthesis: 1, 1
- Transport of Nickel and Cobalt: 1, 1
- cAMP signaling in bacteria: 1, 1
- Methionine Biosynthesis|Methionine Degradation: 1, 1
- Anaerobic benzoate metabolism|Butanol Biosynthesis|Acetone Butanol Ethanol Synthesis|Acetyl-CoA fermentation to Butyrate|Polyhydroxybutyrate metabolism: 1, 1
- Calvin-Benson cycle|Pentose phosphate pathway|D-ribose utilization|Dihydroxyacetone kinases: 1, 1
- Deoxyribose and Deoxynucleoside Catabolism: 1, 1
- Sodium Hydrogen Antiporter: 1, 1
- Glycerate metabolism|Glycolysis and Gluconeogenesis, including Archaeal enzymes|Pyruvate metabolism I: anaplerotic reactions, PEP|Glycolysis and Gluconeogenesis|Fermentations: Mixed acid|Entner-Doudoroff Pathway: 1, 1
- Glycine and Serine Utilization|Glycine cleavage system|Photorespiration (oxidative C2 cycle)|YgfZ: 1, 2
- Polyamine Metabolism|Putrescine utilization pathways: 1, 3
- Biotin biosynthesis: 1, 1
- Lysine Biosynthesis DAP Pathway|Threonine and Homoserine Biosynthesis: 1, 1
- Pseudomonas quinolone signal PQS|NAD and NADP cofactor biosynthesis global|Tryptophan catabolism: 1, 1
- De Novo Pyrimidine Synthesis|YgfZ: 1, 1
- Glycolysis and Gluconeogenesis, including Archaeal enzymes|Calvin-Benson cycle|YgfZ|Glycolysis and Gluconeogenesis|Entner-Doudoroff Pathway: 1, 1
- Glycolysis and Gluconeogenesis, including Archaeal enzymes|Calvin-Benson cycle|MLST|Dihydroxyacetone kinases|Glycolysis and Gluconeogenesis: 1, 1
- Glycine and Serine Utilization|Serine Biosynthesis: 1, 2
- HPr catabolite repression system: 1, 1
- Dehydrogenase complexes|Acetoin, butanediol metabolism: 1, 2
- Polyamine Metabolism|Arginine and Ornithine Degradation: 1, 2
- Pseudomonas quinolone signal PQS|NAD and NADP cofactor biosynthesis global: 1, 1